erythritol biosynthesis I in an organism or community that the file does not name
Subsystem of filtered-Reactions.tbl (DriesClose/Validation-PaRMMoSaHN), a genome-scale metabolic model of an organism or community that the file does not name. It holds 4 reactions and 3 genes.

1. Ethanol:NADP+ oxidoreductase (rxn00536_c0), EC 1.1.1.2
   NADP + Ethanol ⇌ H+ + NADPH + Acetaldehyde  (cytosol)
   Genes: BCPNCO_16855 or BCPNCO_16860 or BCPNCO_17335
   KEGG R00746; MetaNetX MNXR95726

2. Glycerol:NADP+ oxidoreductase (rxn00765_c0), EC 1.1.1.2
   NADP + Glycerol ⇌ H+ + NADPH + D-Glyceraldehyde  (cytosol)
   Genes: BCPNCO_16855 or BCPNCO_16860 or BCPNCO_17335
   KEGG R01041; MetaNetX MNXR95711

3. indole-3-ethanol:NADP+ oxidoreductase (rxn01939_c0), EC 1.1.1.2
   NADP + Tryptophol ⇌ H+ + NADPH + Indoleacetaldehyde  (cytosol)
   Genes: BCPNCO_16855 or BCPNCO_16860 or BCPNCO_17335
   KEGG R02680; MetaNetX MNXR107662

4. 6-Hydroxyhexanoate:NADP+ oxidoreductase (rxn03546_c0), EC 1.1.1.2
   NADP + 6-Hydroxyhexanoate ⇌ H+ + NADPH + 6-Oxohexanoate  (cytosol)
   Genes: BCPNCO_16855 or BCPNCO_16860 or BCPNCO_17335
   KEGG R05231; MetaNetX MNXR109407